A KEGG organism pathway
Organism: Brucella suis ATCC 23445 (Prokaryotes > Bacteria > Alphaproteobacteria > Brucella)
Genes are placed on KEGG's reference pathway by orthology. The organism may not use every step.

Reaction sequence 1 (genes listed for only part of it):
Step 1: UDP-N-acetyl-alpha-D-glucosamine => UDP-3-O-(3-hydroxytetradecanoyl)-N-acetylglucosamine. (3R)-3-Hydroxytetradecanoyl-[acyl-carrier protein] + UDP-N-acetyl-alpha-D-glucosamine <=> Acyl-carrier protein + UDP-3-O-(3-hydroxytetradecanoyl)-N-acetylglucosamine (R04567, EC 2.3.1.129). Catalysed by UDP-N-acetylglucosamine acyltransferase: lpxA (BSUIS_A1199).
Step 2: UDP-3-O-(3-hydroxytetradecanoyl)-N-acetylglucosamine => UDP-3-O-(3-hydroxytetradecanoyl)-D-glucosamine. UDP-3-O-(3-hydroxytetradecanoyl)-N-acetylglucosamine + H2O <=> UDP-3-O-(3-hydroxytetradecanoyl)-D-glucosamine + Acetate (R04587, EC 3.5.1.108). Catalysed by UDP-3-O-[3-hydroxymyristoyl] N-acetylglucosamine deacetylase: lpxC (BSUIS_A1475).
Step 3: UDP-3-O-(3-hydroxytetradecanoyl)-D-glucosamine => UDP-2,3-bis(3-hydroxytetradecanoyl)glucosamine. UDP-3-O-(3-hydroxytetradecanoyl)-D-glucosamine + (3R)-3-Hydroxytetradecanoyl-[acyl-carrier protein] <=> UDP-2,3-bis(3-hydroxytetradecanoyl)glucosamine + Acyl-carrier protein (R04550, EC 2.3.1.191). Catalysed by UDP-3-O-[3-hydroxymyristoyl] glucosamine N-acyltransferase: lpxD (BSUIS_A1201).
Step 4: UDP-2,3-bis(3-hydroxytetradecanoyl)glucosamine => Lipid X. UDP-2,3-bis(3-hydroxytetradecanoyl)glucosamine + H2O <=> UMP + Lipid X (R04549, EC 3.6.1.54). Catalysed by UDP-2,3-diacylglucosamine hydrolase: BSUIS_A1198.
Step 5: UDP-2,3-bis(3-hydroxytetradecanoyl)glucosamine + Lipid X => Lipid A disaccharide. UDP-2,3-bis(3-hydroxytetradecanoyl)glucosamine + Lipid X <=> UDP + Lipid A disaccharide (R04606, EC 2.4.1.182). Catalysed by lipid-A-disaccharide synthase: lpxB (BSUIS_A1197).
Step 6: Lipid A disaccharide => 2,3,2'3'-Tetrakis(3-hydroxytetradecanoyl)-D-glucosaminyl-1,6-beta-D-glucosamine 1,4'-bisphosphate. ATP + Lipid A disaccharide <=> ADP + 2,3,2'3'-Tetrakis(3-hydroxytetradecanoyl)-D-glucosaminyl-1,6-beta-D-glucosamine 1,4'-bisphosphate (R04657, EC 2.7.1.130). Catalysed by tetraacyldisaccharide 4'-kinase: lpxK (BSUIS_B0220).
Step 7: 2,3,2'3'-Tetrakis(3-hydroxytetradecanoyl)-D-glucosaminyl-1,6-beta-D-glucosamine 1,4'-bisphosphate => 3-Deoxy-D-manno-octulosonyl-lipid IV(A). 2,3,2'3'-Tetrakis(3-hydroxytetradecanoyl)-D-glucosaminyl-1,6-beta-D-glucosamine 1,4'-bisphosphate + CMP-3-deoxy-D-manno-octulosonate <=> 3-Deoxy-D-manno-octulosonyl-lipid IV(A) + CMP (R04658, EC 2.4.99.12). Catalysed by 3-deoxy-D-manno-octulosonic-acid transferase: BSUIS_B0219.
Step 8: 3-Deoxy-D-manno-octulosonyl-lipid IV(A) => KDO2-lipid IVA. 3-Deoxy-D-manno-octulosonyl-lipid IV(A) + CMP-3-deoxy-D-manno-octulosonate <=> KDO2-lipid IVA + CMP (R05074, EC 2.4.99.13). Catalysed by 3-deoxy-D-manno-octulosonic-acid transferase: BSUIS_B0219.
Step 9: KDO2-lipid IVA => Lauroyl-KDO2-lipid IV(A). Dodecanoyl-[acyl-carrier protein] + KDO2-lipid IVA <=> Lauroyl-KDO2-lipid IV(A) + Acyl-carrier protein (R05146, EC 2.3.1.241). Catalysed by Kdo2-lipid IVA lauroyltransferase/acyltransferase: BSUIS_A0889.
Step 10: Lauroyl-KDO2-lipid IV(A) => KDO2-lipid A. Reaction R05075. No gene is listed for this step.

Further reactions:
- 1-Dephospho-KDO2-lipid A => 1-PEtN-KDO2-lipid A. Phosphatidylethanolamine + 1-Dephospho-KDO2-lipid A <=> Diacylglycerol + 1-PEtN-KDO2-lipid A (R12202, EC 2.7.8.43). Catalysed by lipid A ethanolaminephosphotransferase: BSUIS_A1788.
- KDO2-lipid A => KDO2-lipid A 1-(2-aminoethyl diphosphate). Phosphatidylethanolamine + KDO2-lipid A <=> Diacylglycerol + KDO2-lipid A 1-(2-aminoethyl diphosphate) (R11555, EC 2.7.8.43). Catalysed by lipid A ethanolaminephosphotransferase: BSUIS_A1788.
- KDO2-lipid A 1-(2-aminoethyl diphosphate) => KDO2-lipid A 1,4'-bis(2-aminoethyl diphosphate). Phosphatidylethanolamine + KDO2-lipid A 1-(2-aminoethyl diphosphate) <=> Diacylglycerol + KDO2-lipid A 1,4'-bis(2-aminoethyl diphosphate) (R11557, EC 2.7.8.43). Catalysed by lipid A ethanolaminephosphotransferase: BSUIS_A1788.
- D-Arabinose 5-phosphate => 3-Deoxy-D-manno-octulosonate 8-phosphate. 3-Deoxy-D-manno-octulosonate 8-phosphate + Orthophosphate <=> Phosphoenolpyruvate + D-Arabinose 5-phosphate + H2O (R03254, EC 2.5.1.55). Catalysed by 2-dehydro-3-deoxyphosphooctonate aldolase (KDO 8-P synthase): kdsA (BSUIS_A1182).
- 3-Deoxy-D-manno-octulosonate => CMP-3-deoxy-D-manno-octulosonate. CTP + 3-Deoxy-D-manno-octulosonate <=> Diphosphate + CMP-3-deoxy-D-manno-octulosonate (R03351, EC 2.7.7.38). Catalysed by 3-deoxy-manno-octulosonate cytidylyltransferase (CMP-KDO synthetase): kdsB (BSUIS_A0041).
- Octadecanoyl-[acyl-carrier protein] + H. pylori KDO2-lipid IVA <=> Stearoyl-KDO2-lipid IVA + Acyl-carrier protein (R12193, EC 2.3.1.-). Catalysed by Kdo2-lipid IVA lauroyltransferase/acyltransferase: BSUIS_A0889.
- D-Arabinose 5-phosphate <=> D-Ribulose 5-phosphate (R01530, EC 5.3.1.13). Catalysed by arabinose-5-phosphate isomerase: BSUIS_B0078.
- 3-Deoxy-D-manno-octulosonyl-lipid IV(A) + CMP-3-deoxy-D-manno-octulosonate <=> Di[3-deoxy-D-manno-octulosonyl]-lipid IV(A) + CMP (R06285, EC 2.4.99.13). Catalysed by 3-deoxy-D-manno-octulosonic-acid transferase: BSUIS_B0219.

This pathway is Lipopolysaccharide biosynthesis - Brucella suis ATCC 23445.
KEGG pathway bmt00540
Class: Metabolism > Glycan biosynthesis and metabolism
